One subsystem of AGORA2 Streptococcus mutans TCI 294, a genome-scale metabolic model of Streptococcus mutans TCI 294, version 2.01: 5 reactions and 8 genes.

1. Alanyl Aminopeptidase (Cys-Gly), EC 3.4.11.1, 3.4.11.2, 3.4.11.23, 3.4.13.-, 3.4.13.18
   L-cysteinylglycine + H2O -> L-cysteine + Glycine  (cytosol)
   Genes: (WP_002262966.1 or KCE_RS0106955) or KCE_RS0108280 or KCE_RS0108755
   Rhea 28786; KEGG R00899; MetaNetX MNXR95828

2. Gamma-Glutamylcysteine Synthetase, EC 6.3.2.2
   ATP + L-cysteine + L-glutamate -> ADP + gamma-L-Glutamyl-L-cysteine + H+ + phosphate  (cytosol)
   Genes: KCE_RS0101170
   Rhea 13288; KEGG R00894; MetaNetX MNXR100074

3. Glutathione Synthetase, EC 6.3.2.3
   ATP + gamma-L-Glutamyl-L-cysteine + Glycine -> ADP + Reduced glutathione + H+ + phosphate  (cytosol)
   Genes: KCE_RS0101170
   Rhea 13560; KEGG R00497; MetaNetX MNXR100450

4. glutathione disulfide reductase, EC 1.8.1.7
   2 Reduced glutathione + NADP+ <-> Oxidized glutathione + H+ + NADPH  (cytosol)
   Genes: WP_002267506.1 or KCE_RS0103765
   MetaNetX MNXR2826

5. trypanothione:hydroperoxide oxidoreductase
   N1,N8-Bis(glutathionyl)spermidine + Hydroperoxide <-> H2O + ROH + Trypanothione disulfide  (cytosol)
   Genes: ahpC [WP_002263620.1]

Genes: WP_002262966.1, KCE_RS0106955, KCE_RS0108280, KCE_RS0108755, KCE_RS0101170, WP_002267506.1, KCE_RS0103765, ahpC

Subsystem: Glutathione metabolism